Pathway: Metabolic pathways - Eutrema salsugineum (saltwater cress) (part 6 of 15)
KEGG pathway eus01100
Organism: Eutrema salsugineum (saltwater cress) (Eukaryotes > Plants > Eudicots > Mustard family)
Projected from a reference pathway through KEGG orthologs, so not all of it need apply to this organism.

## Proline metabolism (module M00972, complete in this genome)
Step 3: (S)-1-Pyrroline-5-carboxylate <=> L-Proline. L-Proline + NAD+ <=> (S)-1-Pyrroline-5-carboxylate + NADH + H+ (R01248, EC 1.5.1.2). Catalysed by pyrroline-5-carboxylate reductase: EUTSA_v10014353mg. Alternatively: L-Proline + NADP+ <=> (S)-1-Pyrroline-5-carboxylate + NADPH + H+ (R01251, EC 1.5.1.2). Catalysed by pyrroline-5-carboxylate reductase: EUTSA_v10014353mg.
Step 4: L-Proline <=> (S)-1-Pyrroline-5-carboxylate. L-Proline + Quinone <=> (S)-1-Pyrroline-5-carboxylate + Hydroquinone (R01253, EC 1.5.5.2). Catalysed by proline dehydrogenase: EUTSA_v10004065mg, EUTSA_v10027738mg.

## Thiamine salvage pathway, HMP/HET => TMP (module M00899, complete in this genome)
Step 1: 5-(2-Hydroxyethyl)-4-methylthiazole <=> 4-Methyl-5-(2-phosphooxyethyl)thiazole. ATP + 5-(2-Hydroxyethyl)-4-methylthiazole <=> ADP + 4-Methyl-5-(2-phosphooxyethyl)thiazole (R04448, EC 2.7.1.50). Catalysed by hydroxyethylthiazole kinase: EUTSA_v10002635mg.
Step 2: New starting compound: 4-Amino-5-hydroxymethyl-2-methylpyrimidine <=> 4-Amino-2-methyl-5-(phosphooxymethyl)pyrimidine. ATP + 4-Amino-5-hydroxymethyl-2-methylpyrimidine <=> ADP + 4-Amino-2-methyl-5-(phosphooxymethyl)pyrimidine (R03471, EC 2.7.1.49). Catalysed by hydroxymethylpyrimidine kinase / phosphomethylpyrimidine kinase / thiamine-phosphate diphosphorylase: EUTSA_v10007358mg.
Step 3: 4-Amino-2-methyl-5-(phosphooxymethyl)pyrimidine <=> 4-Amino-5-hydroxymethyl-2-methylpyrimidine diphosphate. Reaction R04509 (EUTSA_v10007358mg), as in step 4 of module M00897.
Step 4: 4-Amino-5-hydroxymethyl-2-methylpyrimidine diphosphate + 4-Methyl-5-(2-phosphooxyethyl)thiazole <=> Thiamin monophosphate. 4-Amino-5-hydroxymethyl-2-methylpyrimidine diphosphate + 4-Methyl-5-(2-phosphooxyethyl)thiazole <=> Diphosphate + Thiamin monophosphate (R03223, EC 2.5.1.3). Catalysed by hydroxymethylpyrimidine kinase / phosphomethylpyrimidine kinase / thiamine-phosphate diphosphorylase: EUTSA_v10007358mg.

## Lutein biosynthesis, plants, lycopene => lutein (module M01040, complete in this genome)
Step 1: Lycopene <=> delta-Carotene (R06963, EC 5.5.1.18). Catalysed by lycopene epsilon-cyclase: EUTSA_v10013234mg.
Step 2: delta-Carotene <=> alpha-Carotene (R06962, EC 5.5.1.19). Catalysed by lycopene beta-cyclase: EUTSA_v10020573mg.
Step 3: alpha-Carotene <=> Zeinoxanthin. alpha-Carotene + 2 Reduced ferredoxin + H+ + Oxygen <=> Zeinoxanthin + 2 Oxidized ferredoxin + H2O (R07530, EC 1.14.15.24, 1.14.-.-). Catalysed by beta-carotene 3-hydroxylase: EUTSA_v10014816mg, EUTSA_v10025794mg; beta-ring hydroxylase: EUTSA_v10007138mg.
Step 4: Zeinoxanthin <=> Lutein. Zeinoxanthin + [Reduced NADPH---hemoprotein reductase] + Oxygen <=> Lutein + [Oxidized NADPH---hemoprotein reductase] + H2O (R07531, EC 1.14.14.158). Catalysed by carotenoid epsilon hydroxylase: EUTSA_v10010267mg, EUTSA_v10023482mg.

## Xanthophyll cycle (module M01046, complete in this genome)
Step 1: Violaxanthin <=> Antheraxanthin. Violaxanthin + Ascorbate <=> Antheraxanthin + Dehydroascorbate + H2O (R07178, EC 1.23.5.1). Catalysed by violaxanthin de-epoxidase: EUTSA_v10007587mg.
Step 2: Antheraxanthin <=> Zeaxanthin. Antheraxanthin + Ascorbate <=> Zeaxanthin + Dehydroascorbate + H2O (R07179, EC 1.23.5.1). Catalysed by violaxanthin de-epoxidase: EUTSA_v10007587mg.
Step 3: Zeaxanthin <=> Antheraxanthin. Zeaxanthin + 2 Reduced ferredoxin + 2 H+ + Oxygen <=> Antheraxanthin + 2 Oxidized ferredoxin + H2O (R06946, EC 1.14.15.21). Catalysed by zeaxanthin epoxidase: EUTSA_v10003769mg.
Step 4: Antheraxanthin <=> Violaxanthin. Antheraxanthin + 2 Reduced ferredoxin + 2 H+ + Oxygen <=> Violaxanthin + 2 Oxidized ferredoxin + H2O (R06947, EC 1.14.15.21). Catalysed by zeaxanthin epoxidase: EUTSA_v10003769mg.

## Zeaxanthin biosynthesis, lycopene => beta-carotene => zeaxanthin (module M01045, complete in this genome)
Step 1: Lycopene <=> gamma-Carotene (R05341, EC 5.5.1.19). Catalysed by lycopene beta-cyclase: EUTSA_v10020573mg.
Step 2: gamma-Carotene <=> beta-Carotene (R03824, EC 5.5.1.19). Catalysed by lycopene beta-cyclase: EUTSA_v10020573mg.
Step 3: beta-Carotene => beta-Cryptoxanthin. beta-Carotene + 2 Reduced ferredoxin + H+ + Oxygen <=> beta-Cryptoxanthin + 2 Oxidized ferredoxin + H2O (R07558, EC 1.14.15.24, 1.14.-.-). Catalysed by beta-carotene 3-hydroxylase: EUTSA_v10014816mg, EUTSA_v10025794mg; beta-ring hydroxylase: EUTSA_v10007138mg.
Step 4: beta-Cryptoxanthin => Zeaxanthin. beta-Cryptoxanthin + 2 Reduced ferredoxin + H+ + Oxygen <=> Zeaxanthin + 2 Oxidized ferredoxin + H2O (R07559, EC 1.14.15.24, 1.14.-.-). Catalysed by beta-carotene 3-hydroxylase: EUTSA_v10014816mg, EUTSA_v10025794mg; beta-ring hydroxylase: EUTSA_v10007138mg.

## Serine biosynthesis, glycerate-3P => serine (module M00020, complete in this genome)
Step 1: 3-Phospho-D-glycerate <=> 3-Phosphonooxypyruvate. 3-Phospho-D-glycerate + NAD+ <=> 3-Phosphonooxypyruvate + NADH + H+ (R01513, EC 1.1.1.95). Catalysed by D-3-phosphoglycerate dehydrogenase / 2-oxoglutarate reductase: EUTSA_v10007072mg, EUTSA_v10020363mg, EUTSA_v10022606mg, EUTSA_v10024715mg.
Step 2: 3-Phosphonooxypyruvate <=> O-Phospho-L-serine. O-Phospho-L-serine + 2-Oxoglutarate <=> 3-Phosphonooxypyruvate + L-Glutamate (R04173, EC 2.6.1.52). Catalysed by phosphoserine aminotransferase: EUTSA_v10023021mg, EUTSA_v10025259mg.
Step 3: O-Phospho-L-serine <=> L-Serine. O-Phospho-L-serine + H2O <=> L-Serine + Orthophosphate (R00582, EC 3.1.3.3). Catalysed by phosphoserine phosphatase: EUTSA_v10008334mg.

## GABA (gamma-Aminobutyrate) shunt (module M00027, complete in this genome)
Step 1: L-Glutamate <=> 4-Aminobutanoate. L-Glutamate <=> 4-Aminobutanoate + CO2 (R00261, EC 4.1.1.15). Catalysed by glutamate decarboxylase: EUTSA_v10002298mg, EUTSA_v10004080mg, EUTSA_v10013317mg, EUTSA_v10013336mg, EUTSA_v10019820mg, EUTSA_v10020596mg.
Step 2: 4-Aminobutanoate <=> Succinate semialdehyde. 4-Aminobutanoate + Pyruvate <=> Succinate semialdehyde + L-Alanine (R10178, EC 2.6.1.96). Catalysed by 4-aminobutyrate---pyruvate transaminase: EUTSA_v10020531mg, EUTSA_v10020563mg.
Step 3: Succinate semialdehyde <=> Succinate. Succinate semialdehyde + NAD+ + H2O <=> Succinate + NADH + H+ (R00713, EC 1.2.1.24). Catalysed by succinate-semialdehyde dehydrogenase, mitochondrial: EUTSA_v10018394mg.

## Ethylene biosynthesis, methionine => ethylene (module M00368, complete in this genome)
Step 1: L-Methionine <=> S-Adenosyl-L-methionine. Reaction R00177 (EUTSA_v10001487mg, EUTSA_v10007845mg, EUTSA_v10016774mg, EUTSA_v10020887mg, EUTSA_v10027815mg, EUTSA_v10028715mg), as in step 1 of module M00034.
Step 2: S-Adenosyl-L-methionine <=> 1-Aminocyclopropane-1-carboxylate. S-Adenosyl-L-methionine <=> 1-Aminocyclopropane-1-carboxylate + 5'-Methylthioadenosine (R00179, EC 4.4.1.14). Catalysed by 1-aminocyclopropane-1-carboxylate synthase: EUTSA_v10000582mg, EUTSA_v10004145mg, EUTSA_v10011085mg, EUTSA_v10027155mg, EUTSA_v10027427mg, EUTSA_v10029359mg; 1-aminocyclopropane-1-carboxylate synthase 1/2/6: EUTSA_v10005927mg, EUTSA_v10007457mg, EUTSA_v10028605mg.
Step 3: 1-Aminocyclopropane-1-carboxylate <=> Ethylene. 1-Aminocyclopropane-1-carboxylate + Ascorbate + Oxygen <=> Ethylene + Cyanide ion + Dehydroascorbate + CO2 + 2 H2O (R07214, EC 1.14.17.4). Catalysed by aminocyclopropanecarboxylate oxidase: EUTSA_v10002047mg, EUTSA_v10008207mg, EUTSA_v10008225mg, EUTSA_v10018919mg, EUTSA_v10023595mg.

## C10-C20 isoprenoid biosynthesis, bacteria (module M00364, complete in this genome)
Step 1: Dimethylallyl diphosphate + Isopentenyl diphosphate <=> Geranyl diphosphate. Dimethylallyl diphosphate + Isopentenyl diphosphate <=> Diphosphate + Geranyl diphosphate (R01658, EC 2.5.1.1). Catalysed by farnesyl diphosphate synthase: EUTSA_v10000912mg, EUTSA_v10025643mg; geranylgeranyl diphosphate synthase, type II: EUTSA_v10000201mg, EUTSA_v10021022mg, EUTSA_v10022044mg, EUTSA_v10022207mg, EUTSA_v10022745mg, EUTSA_v10022750mg, EUTSA_v10025481mg, EUTSA_v10025662mg; geranyl diphosphate synthase: EUTSA_v10016708mg.
Step 2: Geranyl diphosphate + Isopentenyl diphosphate <=> trans,trans-Farnesyl diphosphate. Geranyl diphosphate + Isopentenyl diphosphate <=> Diphosphate + trans,trans-Farnesyl diphosphate (R02003, EC 2.5.1.10). Catalysed by farnesyl diphosphate synthase: EUTSA_v10000912mg, EUTSA_v10025643mg; geranylgeranyl diphosphate synthase, type II: EUTSA_v10000201mg, EUTSA_v10021022mg, EUTSA_v10022044mg, EUTSA_v10022207mg, EUTSA_v10022745mg, EUTSA_v10022750mg, EUTSA_v10025481mg, EUTSA_v10025662mg.
Step 3: trans,trans-Farnesyl diphosphate + Isopentenyl diphosphate <=> Geranylgeranyl diphosphate. trans,trans-Farnesyl diphosphate + Isopentenyl diphosphate <=> Diphosphate + Geranylgeranyl diphosphate (R02061, EC 2.5.1.29). Catalysed by geranylgeranyl diphosphate synthase, type II: EUTSA_v10000201mg, EUTSA_v10021022mg, EUTSA_v10022044mg, EUTSA_v10022207mg, EUTSA_v10022745mg, EUTSA_v10022750mg, EUTSA_v10025481mg, EUTSA_v10025662mg.

## Glucosinolate biosynthesis, tryptophan => glucobrassicin (module M00370, complete in this genome)
Step 1: L-Tryptophan <=> Indole-3-acetaldehyde oxime. L-Tryptophan + 2 [Reduced NADPH---hemoprotein reductase] + 2 Oxygen <=> Indole-3-acetaldehyde oxime + 2 [Oxidized NADPH---hemoprotein reductase] + CO2 + 3 H2O (R08160, EC 1.14.14.156). Catalysed by tryptophan N-monooxygenase: EUTSA_v10000278mg, EUTSA_v10024861mg; tryptophan N-monooxygenase: EUTSA_v10000114mg.
Step 2: Indole-3-acetaldehyde oxime => S-[(E)-N-Hydroxy(indol-3-yl)acetimidoyl]-L-glutathione. Reaction R11734. No gene is listed for this step.
Step 3: S-[(E)-N-Hydroxy(indol-3-yl)acetimidoyl]-L-glutathione => (E)-1-(L-Cysteinylglycine-S-yl)-N-hydroxy-2-(1H-indol-3-yl)ethane-1-imine. S-[(E)-N-Hydroxy(indol-3-yl)acetimidoyl]-L-glutathione + H2O <=> (E)-1-(L-Cysteinylglycine-S-yl)-N-hydroxy-2-(1H-indol-3-yl)ethane-1-imine + L-Glutamate (R11793, EC 3.4.19.16). Catalysed by glucosinolate gamma-glutamyl hydrolase: EUTSA_v10000299mg, EUTSA_v10000640mg, EUTSA_v10026067mg, EUTSA_v10026083mg, EUTSA_v10027000mg.
Step 4: (E)-1-(L-Cysteinylglycine-S-yl)-N-hydroxy-2-(1H-indol-3-yl)ethane-1-imine => Indolylmethylthiohydroximate. Reaction R13766. No gene is listed for this step.
Step 5: Indolylmethylthiohydroximate <=> Indolylmethyl-desulfoglucosinolate. Indolylmethylthiohydroximate + UDP-glucose <=> Indolylmethyl-desulfoglucosinolate + UDP (R08164, EC 2.4.1.195). Catalysed by N-hydroxythioamide S-beta-glucosyltransferase: EUTSA_v10007574mg.
Step 6: Indolylmethyl-desulfoglucosinolate <=> Glucobrassicin. Indolylmethyl-desulfoglucosinolate + 3'-Phosphoadenylyl sulfate <=> Glucobrassicin + Adenosine 3',5'-bisphosphate (R08167, EC 2.8.2.24). Catalysed by aromatic desulfoglucosinolate sulfotransferase: EUTSA_v10018795mg.

## Inositol phosphate metabolism, Ins(1,3,4)P3 => phytate (module M00132, complete in this genome)
Step 1: 1D-myo-Inositol 1,3,4-trisphosphate <=> 1D-myo-Inositol 1,3,4,6-tetrakisphosphate. ATP + 1D-myo-Inositol 1,3,4-trisphosphate <=> ADP + 1D-myo-Inositol 1,3,4,6-tetrakisphosphate (R03429, EC 2.7.1.159). Catalysed by inositol-1,3,4-trisphosphate 5/6-kinase / inositol-tetrakisphosphate 1-kinase: EUTSA_v10014130mg, EUTSA_v10022771mg, EUTSA_v10025442mg; inositol-1,3,4-trisphosphate 5/6-kinase: EUTSA_v10001421mg.
Step 2: 1D-myo-Inositol 1,3,4,6-tetrakisphosphate <=> 1D-myo-Inositol 1,3,4,5,6-pentakisphosphate. ATP + 1D-myo-Inositol 1,3,4,6-tetrakisphosphate <=> ADP + 1D-myo-Inositol 1,3,4,5,6-pentakisphosphate (R03478, EC 2.7.1.140). Catalysed by inositol-polyphosphate multikinase: EUTSA_v10004707mg, EUTSA_v10013933mg.
Step 3: 1D-myo-Inositol 1,3,4,5,6-pentakisphosphate <=> Phytic acid. Phytic acid + ADP <=> 1D-myo-Inositol 1,3,4,5,6-pentakisphosphate + ATP (R05202, EC 2.7.1.158). Catalysed by inositol-pentakisphosphate 2-kinase: EUTSA_v10003206mg, EUTSA_v10007647mg.

## Flavonoid biosynthesis, naringenin => pelargonidin (module M00138, complete in this genome)
Step 1: Naringenin <=> Dihydrokaempferol. Naringenin + 2-Oxoglutarate + Oxygen <=> Dihydrokaempferol + Succinate + CO2 (R02444, EC 1.14.11.9). Catalysed by naringenin 3-dioxygenase: EUTSA_v10010399mg.
Step 2: Dihydrokaempferol <=> cis-3,4-Leucopelargonidin. cis-3,4-Leucopelargonidin + NADP+ <=> Dihydrokaempferol + NADPH + H+ (R03123, EC 1.1.1.219). Catalysed by bifunctional dihydroflavonol 4-reductase/flavanone 4-reductase: EUTSA_v10003227mg.
Step 3: cis-3,4-Leucopelargonidin <=> Pelargonidin. cis-3,4-Leucopelargonidin + 2-Oxoglutarate + Oxygen <=> Pelargonidin + Succinate + CO2 + 2 H2O (R04276, EC 1.14.20.4). Catalysed by anthocyanidin synthase: EUTSA_v10025559mg.

## Proline biosynthesis, glutamate => proline (module M00015, complete in this genome)
Step 1: L-Glutamate <=> L-Glutamyl 5-phosphate. ATP + L-Glutamate <=> ADP + L-Glutamyl 5-phosphate (R00239, EC 2.7.2.11). Catalysed by delta-1-pyrroline-5-carboxylate synthetase: EUTSA_v10010150mg, EUTSA_v10016322mg.
Step 2: L-Glutamyl 5-phosphate <=> L-Glutamate 5-semialdehyde. L-Glutamate 5-semialdehyde + Orthophosphate + NADP+ <=> L-Glutamyl 5-phosphate + NADPH + H+ (R03313, EC 1.2.1.41). Catalysed by delta-1-pyrroline-5-carboxylate synthetase: EUTSA_v10010150mg, EUTSA_v10016322mg.
Step 3: L-Glutamate 5-semialdehyde <=> (S)-1-Pyrroline-5-carboxylate. L-Glutamate 5-semialdehyde <=> (S)-1-Pyrroline-5-carboxylate + H2O (R03314). Non-enzymatic.
Step 4: (S)-1-Pyrroline-5-carboxylate <=> L-Proline. Reaction R01251 (EUTSA_v10014353mg), as in step 3 of module M00972.

## Acylglycerol degradation (module M00098, complete in this genome)
Step 1: Triacylglycerol <=> 1,2-Diacyl-sn-glycerol. Triacylglycerol + H2O <=> 1,2-Diacyl-sn-glycerol + Fatty acid (R02250, EC 3.1.1.3). Catalysed by TAG lipase / steryl ester hydrolase / phospholipase A2 / LPA acyltransferase: EUTSA_v10005816mg, EUTSA_v10012694mg.
Step 2: 1,2-Diacyl-sn-glycerol <=> 1-Acylglycerol. 1,2-Diacyl-sn-glycerol + H2O <=> 1-Acylglycerol + Fatty acid (R02687, EC 3.1.1.3). Catalysed by TAG lipase / steryl ester hydrolase / phospholipase A2 / LPA acyltransferase: EUTSA_v10005816mg, EUTSA_v10012694mg.
Step 3: 1-Acylglycerol <=> Glycerol. 1-Acylglycerol + H2O <=> Glycerol + Fatty acid (R01351, EC 3.1.1.23). Catalysed by acylglycerol lipase: EUTSA_v10007718mg, EUTSA_v10010022mg, EUTSA_v10010560mg, EUTSA_v10016977mg, EUTSA_v10018492mg.

## Betaine biosynthesis, choline => betaine (module M00555, complete in this genome)
Step 1: Choline <=> Betaine aldehyde. Choline + Oxygen + 2 Reduced ferredoxin + 2 H+ <=> Betaine aldehyde + 2 H2O + 2 Oxidized ferredoxin (R07409, EC 1.14.15.7). Catalysed by choline monooxygenase: EUTSA_v10025251mg.
Step 2: Betaine aldehyde <=> Betaine. Betaine aldehyde + NAD+ + H2O <=> Betaine + NADH + 2 H+ (R02565, EC 1.2.1.8). Catalysed by betaine-aldehyde dehydrogenase: EUTSA_v10010305mg, EUTSA_v10018437mg; aldehyde dehydrogenase family 7 member A1: EUTSA_v10011405mg. Alternatively: Betaine aldehyde + NADP+ + H2O <=> Betaine + NADPH + 2 H+ (R02566, EC 1.2.1.8). Catalysed by betaine-aldehyde dehydrogenase: EUTSA_v10010305mg, EUTSA_v10018437mg; aldehyde dehydrogenase family 7 member A1: EUTSA_v10011405mg.

## Assimilatory nitrate reduction, nitrate => ammonia (module M00531, complete in this genome)
Step 1: Nitrate <=> Nitrite. Nitrite + NAD+ + H2O <=> Nitrate + NADH + H+ (R00794, EC 1.7.1.1, 1.7.1.2). Catalysed by nitrate reductase (NAD(P)H): EUTSA_v10003628mg, EUTSA_v10018092mg. Alternatively: Nitrite + NADP+ + H2O <=> Nitrate + NADPH + H+ (R00796, EC 1.7.1.2, 1.7.1.3). Catalysed by nitrate reductase (NAD(P)H): EUTSA_v10003628mg, EUTSA_v10018092mg.
Step 2: Nitrite <=> Ammonia. Ammonia + 2 H2O + 6 Oxidized ferredoxin <=> Nitrite + 6 Reduced ferredoxin + 6 H+ (R00790, EC 1.7.7.1). Catalysed by ferredoxin-nitrite reductase: EUTSA_v10022613mg.

## Pectin degradation (module M00081, complete in this genome)
Step 1: Pectin <=> Pectate. Pectin + n H2O <=> n Methanol + Pectate (R02362, EC 3.1.1.11). Catalysed by pectinesterase: EUTSA_v10000702mg, EUTSA_v10001380mg, EUTSA_v10001409mg, EUTSA_v10002482mg, EUTSA_v10003734mg, EUTSA_v10003919mg, EUTSA_v10004453mg, EUTSA_v10005724mg, EUTSA_v10006472mg, EUTSA_v10007177mg, EUTSA_v10007263mg, EUTSA_v10009515mg, EUTSA_v10010228mg, EUTSA_v10011343mg, EUTSA_v10013020mg, EUTSA_v10013189mg, EUTSA_v10013190mg, EUTSA_v10013810mg, EUTSA_v10013811mg, EUTSA_v10013901mg, EUTSA_v10020314mg, EUTSA_v10020324mg, EUTSA_v10020354mg, EUTSA_v10020401mg, EUTSA_v10020457mg, EUTSA_v10024582mg, EUTSA_v10024900mg, EUTSA_v10026774mg, EUTSA_v10026924mg, EUTSA_v10028546mg, EUTSA_v10029374mg, EUTSA_v10029453mg.
Step 2: Pectate <=> Digalacturonate. Pectate + H2O <=> Digalacturonate + Pectate (R02360, EC 3.2.1.15). Catalysed by polygalacturonase: EUTSA_v10001153mg, EUTSA_v10001187mg, EUTSA_v10001483mg, EUTSA_v10001484mg, EUTSA_v10001486mg, EUTSA_v10001491mg, EUTSA_v10001794mg, EUTSA_v10005982mg, EUTSA_v10006416mg, EUTSA_v10007830mg, EUTSA_v10013501mg, EUTSA_v10013641mg, EUTSA_v10016680mg, EUTSA_v10018672mg, EUTSA_v10020740mg, EUTSA_v10020758mg, EUTSA_v10021935mg, EUTSA_v10023886mg, EUTSA_v10023928mg, EUTSA_v10027434mg, EUTSA_v10027449mg, EUTSA_v10027457mg, EUTSA_v10028169mg, EUTSA_v10028331mg.
Step 3: Digalacturonate <=> D-Galacturonate. Digalacturonate + H2O <=> 2 D-Galacturonate (R07413, EC 3.2.1.67). Catalysed by galacturan 1,4-alpha-galacturonidase: EUTSA_v10004137mg, EUTSA_v10004361mg, EUTSA_v10005587mg, EUTSA_v10007721mg, EUTSA_v10009641mg, EUTSA_v10017763mg, EUTSA_v10020501mg, EUTSA_v10020872mg, EUTSA_v10027030mg.

## Phosphatidylethanolamine (PE) biosynthesis, ethanolamine => PE (module M00092, complete in this genome)
Step 1: Ethanolamine <=> Ethanolamine phosphate. ATP + Ethanolamine <=> ADP + Ethanolamine phosphate (R01468, EC 2.7.1.82). Catalysed by ethanolamine kinase: EUTSA_v10002015mg; choline/ethanolamine kinase: EUTSA_v10008064mg, EUTSA_v10018799mg, EUTSA_v10018814mg, EUTSA_v10029409mg.
Step 2: Ethanolamine phosphate <=> CDP-ethanolamine. CTP + Ethanolamine phosphate <=> Diphosphate + CDP-ethanolamine (R02038, EC 2.7.7.14). Catalysed by ethanolamine-phosphate cytidylyltransferase: EUTSA_v10016709mg.
Step 3: CDP-ethanolamine <=> Phosphatidylethanolamine. CDP-ethanolamine + 1,2-Diacyl-sn-glycerol <=> CMP + Phosphatidylethanolamine (R02057, EC 2.7.8.1). Catalysed by ethanolaminephosphotransferase: EUTSA_v10004378mg, EUTSA_v10007875mg.

## Arginine biosynthesis, ornithine => arginine (module M00844, complete in this genome)
Step 1: Carbamoyl phosphate + L-Ornithine <=> L-Citrulline. Carbamoyl phosphate + L-Ornithine <=> Orthophosphate + L-Citrulline (R01398, EC 2.1.3.3). Catalysed by ornithine carbamoyltransferase: EUTSA_v10018722mg.
Step 2: L-Citrulline + L-Aspartate <=> N-(L-Arginino)succinate. ATP + L-Citrulline + L-Aspartate <=> AMP + Diphosphate + N-(L-Arginino)succinate (R01954, EC 6.3.4.5). Catalysed by argininosuccinate synthase: EUTSA_v10025000mg.
Step 3: N-(L-Arginino)succinate <=> L-Arginine + Fumarate. N-(L-Arginino)succinate <=> Fumarate + L-Arginine (R01086, EC 4.3.2.1). Catalysed by argininosuccinate lyase: EUTSA_v10013269mg.

## UDP-Xyl/L-Ara biosynthesis, UDP-Glc => UDP-Xyl => UDP-L-Ala (module M00997, complete in this genome)
Step 1: UDP-glucose <=> UDP-glucuronate. UDP-glucose + H2O + 2 NAD+ <=> UDP-glucuronate + 2 NADH + 2 H+ (R00286, EC 1.1.1.22). Catalysed by UDPglucose 6-dehydrogenase: EUTSA_v10004110mg, EUTSA_v10010007mg, EUTSA_v10013414mg, EUTSA_v10027800mg.
Step 2: UDP-glucuronate <=> UDP-D-xylose. UDP-glucuronate <=> UDP-D-xylose + CO2 (R01384, EC 4.1.1.35). Catalysed by UDP-glucuronate decarboxylase: EUTSA_v10001451mg, EUTSA_v10002602mg, EUTSA_v10005973mg, EUTSA_v10010296mg, EUTSA_v10014020mg, EUTSA_v10016891mg; UDP-apiose/xylose synthase: EUTSA_v10007880mg, EUTSA_v10016776mg, EUTSA_v10025153mg.
Step 3: UDP-D-xylose <=> UDP-L-arabinose. UDP-L-arabinose <=> UDP-D-xylose (R01473, EC 5.1.3.5). Catalysed by UDP-arabinose 4-epimerase: EUTSA_v10000899mg, EUTSA_v10007740mg, EUTSA_v10025334mg.

## Sulfoquinovosyldiacylglycerol (SQDG) biosynthesis, glucose-1P => SQDG (module M01048, complete in this genome)
Step 1: D-Glucose 1-phosphate <=> UDP-glucose. Reaction R00289 (EUTSA_v10013449mg, EUTSA_v10020665mg, EUTSA_v10000457mg, EUTSA_v10005783mg), as in step 1 of module M00854.
Step 2: UDP-glucose <=> UDP-6-sulfoquinovose. UDP-glucose + Sulfite <=> UDP-6-sulfoquinovose + H2O (R05775, EC 3.13.1.1). Catalysed by UDP-sulfoquinovose synthase: EUTSA_v10025085mg.
Step 3: UDP-6-sulfoquinovose + 1,2-Diacyl-sn-glycerol <=> Sulfoquinovosyldiacylglycerol. UDP-6-sulfoquinovose + 1,2-Diacyl-sn-glycerol <=> Sulfoquinovosyldiacylglycerol + UDP (R06867). Catalysed by sulfoquinovosyltransferase: EUTSA_v10013276mg.

## UDP-L-Rha biosynthesis, UDP-Glc => UDP-L-Rha (module M01021, complete in this genome)
Step 1: UDP-glucose <=> UDP-4-dehydro-6-deoxy-D-glucose. UDP-glucose <=> UDP-4-dehydro-6-deoxy-D-glucose + H2O (R00293, EC 4.2.1.76). Catalysed by UDP-glucose 4,6-dehydratase: EUTSA_v10011290mg, EUTSA_v10018232mg, EUTSA_v10020227mg.
Step 2: UDP-4-dehydro-6-deoxy-D-glucose <=> UDP-4-keto-rhamnose (R08704, EC 1.1.1.-, 5.1.3.-). Catalysed by 3,5-epimerase/4-reductase: EUTSA_v10023613mg.
Step 3: UDP-4-keto-rhamnose <=> UDP-L-rhamnose. UDP-4-keto-rhamnose + NADPH + H+ <=> UDP-L-rhamnose + NADP+ (R08705, EC 1.1.1.-). Catalysed by 3,5-epimerase/4-reductase: EUTSA_v10023613mg.

## UDP-GlcA biosynthesis, myo-inositol => GlcA => UDP-GlcA (module M00994, complete in this genome)
Step 1: myo-Inositol <=> D-Glucuronate. myo-Inositol + Oxygen <=> D-Glucuronate + H2O (R01184, EC 1.13.99.1). Catalysed by inositol oxygenase: EUTSA_v10002046mg, EUTSA_v10009301mg, EUTSA_v10014148mg, EUTSA_v10025773mg.
Step 2: D-Glucuronate <=> D-Glucuronate 1-phosphate. ATP + D-Glucuronate <=> ADP + D-Glucuronate 1-phosphate (R01476, EC 2.7.1.43). Catalysed by glucuronokinase: EUTSA_v10013912mg, EUTSA_v10020980mg.
Step 3: D-Glucuronate 1-phosphate <=> UDP-glucuronate. UTP + D-Glucuronate 1-phosphate <=> Diphosphate + UDP-glucuronate (R01381, EC 2.7.7.64). Catalysed by UDP-sugar pyrophosphorylase: EUTSA_v10000457mg.

## Assimilatory sulfate reduction, plants, sulfate => H2S (module M00987, complete in this genome)
Step 1: Sulfate <=> Adenylyl sulfate. ATP + Sulfate <=> Diphosphate + Adenylyl sulfate (R00529, EC 2.7.7.4). Catalysed by 3'-phosphoadenosine 5'-phosphosulfate synthase: EUTSA_v10003175mg, EUTSA_v10007448mg, EUTSA_v10020675mg, EUTSA_v10025125mg.
Step 2: Adenylyl sulfate <=> Sulfite. AMP + Sulfite + Glutathione disulfide <=> Adenylyl sulfate + 2 Glutathione (R05717, EC 1.8.4.9). Catalysed by adenylyl-sulfate reductase (glutathione): EUTSA_v10023459mg, EUTSA_v10025134mg, EUTSA_v10028642mg.
Step 3: Sulfite <=> Hydrogen sulfide. Hydrogen sulfide + 6 Oxidized ferredoxin + 3 H2O <=> Sulfite + 6 Reduced ferredoxin + 6 H+ (R00859, EC 1.8.7.1). Catalysed by sulfite reductase (ferredoxin): EUTSA_v10020247mg.

## Cysteine biosynthesis, serine => cysteine (module M00021, complete in this genome)
Step 1: L-Serine <=> O-Acetyl-L-serine. L-Serine + Acetyl-CoA <=> O-Acetyl-L-serine + CoA (R00586, EC 2.3.1.30). Catalysed by serine O-acetyltransferase: EUTSA_v10012384mg, EUTSA_v10014167mg, EUTSA_v10020893mg, EUTSA_v10022779mg, EUTSA_v10025792mg.
Step 2: O-Acetyl-L-serine + Hydrogen sulfide <=> L-Cysteine. O-Acetyl-L-serine + Hydrogen sulfide <=> L-Cysteine + Acetate (R00897, EC 2.5.1.47). Catalysed by cysteine synthase: EUTSA_v10001481mg, EUTSA_v100045981m, EUTSA_v10004731mg, EUTSA_v10005989mg, EUTSA_v10011512mg, EUTSA_v10021151mg, EUTSA_v10025734mg; L-3-cyanoalanine synthase/ cysteine synthase: EUTSA_v10006044mg.

## Glutathione biosynthesis, glutamate => glutathione (module M00118, complete in this genome)
Step 1: L-Glutamate <=> gamma-L-Glutamyl-L-cysteine. ATP + L-Glutamate + L-Cysteine <=> ADP + Orthophosphate + gamma-L-Glutamyl-L-cysteine (R00894, EC 6.3.2.2). Catalysed by glutamate---cysteine ligase: EUTSA_v10024916mg.
Step 2: gamma-L-Glutamyl-L-cysteine <=> Glutathione. ATP + gamma-L-Glutamyl-L-cysteine + Glycine <=> ADP + Orthophosphate + Glutathione (R00497, EC 6.3.2.3). Catalysed by glutathione synthase: EUTSA_v10003956mg.

## Sphingosine degradation (module M00100, complete in this genome)
Step 1: Sphingosine <=> Sphingosine 1-phosphate. Sphingosine + ATP <=> Sphingosine 1-phosphate + ADP (R01926, EC 2.7.1.91). Catalysed by sphingosine kinase: EUTSA_v10025046mg, EUTSA_v10025052mg.
Step 2: Sphingosine 1-phosphate <=> Ethanolamine phosphate. Sphingosine 1-phosphate <=> Ethanolamine phosphate + Hexadecenal (R06516, EC 4.1.2.27). Catalysed by sphinganine-1-phosphate aldolase: EUTSA_v100093780m.

## Plastoquinone biosynthesis, homogentisate + solanesyl-PP => plastoquinol (module M00933, complete in this genome)
Step 1: Homogentisate + all-trans-Nonaprenyl diphosphate <=> 2-Methyl-6-solanyl-1,4-benzoquinol. Homogentisate + all-trans-Nonaprenyl diphosphate <=> 2-Methyl-6-solanyl-1,4-benzoquinol + Diphosphate + CO2 (R08782, EC 2.5.1.117). Catalysed by homogentisate solanesyltransferase: EUTSA_v10020917mg.
Step 2: 2-Methyl-6-solanyl-1,4-benzoquinol <=> Plastoquinol-9. S-Adenosyl-L-methionine + 2-Methyl-6-solanyl-1,4-benzoquinol <=> S-Adenosyl-L-homocysteine + Plastoquinol-9 (R10709, EC 2.1.1.295). Catalysed by MPBQ/MSBQ methyltransferase: EUTSA_v10006087mg.

## UDP-L-Ara biosynthesis, L-Ala => UDP-L-Ala (module M00998, complete in this genome)
Step 1: L-Arabinose <=> beta-L-Arabinose 1-phosphate. ATP + L-Arabinose <=> ADP + beta-L-Arabinose 1-phosphate (R01754, EC 2.7.1.46). Catalysed by L-arabinokinase: EUTSA_v10012582mg, EUTSA_v10024313mg.
Step 2: beta-L-Arabinose 1-phosphate <=> UDP-L-arabinose. UTP + beta-L-Arabinose 1-phosphate <=> Diphosphate + UDP-L-arabinose (R03077, EC 2.7.7.64). Catalysed by UDP-sugar pyrophosphorylase: EUTSA_v10000457mg.

## GDP-L-Fuc biosynthesis, GDP-Man => GDP-L-Fuc (module M01016, complete in this genome)
Step 1: GDP-mannose <=> GDP-4-dehydro-6-deoxy-D-mannose. GDP-mannose <=> GDP-4-dehydro-6-deoxy-D-mannose + H2O (R00888, EC 4.2.1.47). Catalysed by GDPmannose 4,6-dehydratase: EUTSA_v10010458mg.
Step 2: GDP-4-dehydro-6-deoxy-D-mannose <=> GDP-L-fucose. GDP-L-fucose + NADP+ <=> GDP-4-dehydro-6-deoxy-D-mannose + NADPH + H+ (R05692, EC 1.1.1.271). Catalysed by GDP-L-fucose synthase: EUTSA_v10008184mg, EUTSA_v10018855mg.

## GDP-L-Fuc biosynthesis, L-Fuc => GDP-L-Fuc (module M01001, complete in this genome)
Step 1: L-Fucose <=> L-Fucose 1-phosphate. ATP + L-Fucose <=> ADP + L-Fucose 1-phosphate (R03161, EC 2.7.1.52). Catalysed by fucokinase / fucose-1-phosphate guanylyltransferase: EUTSA_v10006637mg.
Step 2: L-Fucose 1-phosphate <=> GDP-L-fucose. GTP + L-Fucose 1-phosphate <=> Diphosphate + GDP-L-fucose (R01951, EC 2.7.7.30). Catalysed by fucokinase / fucose-1-phosphate guanylyltransferase: EUTSA_v10006637mg.

## Cholesterol biosynthesis, FPP => cholesterol (module M00101, partly present)
Step 1: trans,trans-Farnesyl diphosphate <=> Presqualene diphosphate. 2 trans,trans-Farnesyl diphosphate <=> Diphosphate + Presqualene diphosphate (R00702, EC 2.5.1.21). Catalysed by farnesyl-diphosphate farnesyltransferase: EUTSA_v10025338mg, EUTSA_v10025392mg.
Step 2: Presqualene diphosphate <=> Squalene. Presqualene diphosphate + NADPH + H+ <=> Diphosphate + Squalene + NADP+ (R02872, EC 2.5.1.21). Catalysed by farnesyl-diphosphate farnesyltransferase: EUTSA_v10025338mg, EUTSA_v10025392mg.
Step 3: Squalene <=> (S)-2,3-Epoxysqualene. Squalene + Oxygen + [Reduced NADPH---hemoprotein reductase] <=> (S)-2,3-Epoxysqualene + [Oxidized NADPH---hemoprotein reductase] + H2O (R02874, EC 1.14.14.17). Catalysed by squalene monooxygenase: EUTSA_v10000099mg, EUTSA_v10004005mg, EUTSA_v10005661mg, EUTSA_v10023406mg.
Step 4: (S)-2,3-Epoxysqualene <=> Lanosterol (R03199, EC 5.4.99.7). Catalysed by lanosterol synthase: EUTSA_v10001913mg.
Step 5: Lanosterol <=> 4,4-Dimethyl-5alpha-cholesta-8,14,24-trien-3beta-ol. Lanosterol + 3 [Reduced NADPH---hemoprotein reductase] + 3 Oxygen <=> 4,4-Dimethyl-5alpha-cholesta-8,14,24-trien-3beta-ol + Formate + 3 [Oxidized NADPH---hemoprotein reductase] + 4 H2O (R05640, EC 1.14.14.154). Catalysed by sterol 14alpha-demethylase: EUTSA_v10007480mg.
Step 6: 4,4-Dimethyl-5alpha-cholesta-8,14,24-trien-3beta-ol <=> 14-Demethyllanosterol. 14-Demethyllanosterol + NADP+ <=> 4,4-Dimethyl-5alpha-cholesta-8,14,24-trien-3beta-ol + NADPH + H+ (R05639, EC 1.3.1.70). Catalysed by Delta14-sterol reductase: EUTSA_v10010464mg.
Step 7: 14-Demethyllanosterol <=> 4alpha-Methylzymosterol-4-carboxylate. Reaction R07509. No gene is listed for this step.
Step 8: 4alpha-Methylzymosterol-4-carboxylate <=> 3-Keto-4-methylzymosterol. Reaction R07494. No gene is listed for this step.
Step 9: 3-Keto-4-methylzymosterol <=> 4alpha-Methylzymosterol. Reaction R07495. No gene is listed for this step.
Step 10: 4alpha-Methylzymosterol <=> 4alpha-Carboxy-5alpha-cholesta-8,24-dien-3beta-ol. Reaction R12403. No gene is listed for this step.
Step 11: 4alpha-Carboxy-5alpha-cholesta-8,24-dien-3beta-ol <=> Zymosterone. Reaction R12404. No gene is listed for this step.
Step 12: Zymosterone <=> Zymosterol. Reaction R12405. No gene is listed for this step.
Step 13: Zymosterol <=> 5alpha-Cholest-8-en-3beta-ol. Zymosterol + NADPH + H+ <=> 5alpha-Cholest-8-en-3beta-ol + NADP+ (R07498, EC 1.3.1.72). Catalysed by Delta24-sterol reductase: EUTSA_v10020412mg.
Step 14: 5alpha-Cholest-8-en-3beta-ol <=> Lathosterol. Lathosterol <=> 5alpha-Cholest-8-en-3beta-ol (R03353, EC 5.3.3.5). Catalysed by cholestenol Delta-isomerase: EUTSA_v10008732mg.
Step 15: Lathosterol <=> 7-Dehydrocholesterol. Lathosterol + 2 Ferrocytochrome b5 + Oxygen + 2 H+ <=> 7-Dehydrocholesterol + 2 Ferricytochrome b5 + 2 H2O (R07215, EC 1.14.19.20). Catalysed by Delta7-sterol 5-desaturase: EUTSA_v10011706mg, EUTSA_v10021274mg, EUTSA_v10021293mg.
Step 16: 7-Dehydrocholesterol <=> Cholesterol. Cholesterol + NAD+ <=> 7-Dehydrocholesterol + NADH + H+ (R01451, EC 1.3.1.21). Catalysed by 7-dehydrocholesterol reductase: EUTSA_v10011498mg. Alternatively: Cholesterol + NADP+ <=> 7-Dehydrocholesterol + NADPH + H+ (R01456, EC 1.3.1.21). Catalysed by 7-dehydrocholesterol reductase: EUTSA_v10011498mg.

## Leucine degradation, leucine => acetoacetate + acetyl-CoA (module M00036, partly present)
Step 1: L-Leucine <=> 4-Methyl-2-oxopentanoate. L-Leucine + 2-Oxoglutarate <=> 4-Methyl-2-oxopentanoate + L-Glutamate (R01090, EC 2.6.1.42). Catalysed by branched-chain amino acid aminotransferase: EUTSA_v10007897mg, EUTSA_v10007903mg, EUTSA_v10010409mg, EUTSA_v10011586mg, EUTSA_v10011608mg.
